Metabolic pathways - Chloroflexus aurantiacus (part 3 of 8)
KEGG pathway cau01100
Organism: Chloroflexus aurantiacus (Prokaryotes > Bacteria > Chloroflexota > Chloroflexus)
Derived from the reference map by orthology, which does not show that the pathway is active here.

## Fatty acid biosynthesis, initiation (module M00082, complete in this genome)
4. Acetyl-[acyl-carrier protein] + Malonyl-[acyl-carrier protein] <=> Acetoacetyl-[acp]. Reaction R04355 (Caur_1116, Caur_1931), as in step 1 of module M00083.
* Alternative to steps 3-4: Acetyl-CoA + Malonyl-[acyl-carrier protein] <=> Acetoacetyl-[acp]. Acetyl-CoA + Malonyl-[acyl-carrier protein] <=> Acetoacetyl-[acp] + CoA + CO2 (R10707, EC 2.3.1.180). Catalysed by 3-oxoacyl-[acyl-carrier-protein] synthase III: Caur_2406.

## Pyruvate oxidation, pyruvate => acetyl-CoA (module M00307, complete in this genome)
1. Pyruvate + Thiamin diphosphate => 2-(alpha-Hydroxyethyl)thiamine diphosphate. Pyruvate + Thiamin diphosphate <=> 2-(alpha-Hydroxyethyl)thiamine diphosphate + CO2 (R00014, EC 1.2.4.1, 2.2.1.6). Catalysed by pyruvate dehydrogenase E1 component subunit alpha: Caur_1972; pyruvate dehydrogenase E1 component subunit beta: Caur_1973; pyruvate dehydrogenase E1 component: Caur_2805; acetolactate synthase I/II/III large subunit: Caur_0163; acetolactate synthase I/III small subunit: Caur_0164.
2. 2-(alpha-Hydroxyethyl)thiamine diphosphate + Enzyme N6-(lipoyl)lysine <=> [Dihydrolipoyllysine-residue acetyltransferase] S-acetyldihydrolipoyllysine + Thiamin diphosphate (R03270, EC 1.2.4.1). Catalysed by pyruvate dehydrogenase E1 component subunit alpha: Caur_1972; pyruvate dehydrogenase E1 component subunit beta: Caur_1973; pyruvate dehydrogenase E1 component: Caur_2805.
3. [Dihydrolipoyllysine-residue acetyltransferase] S-acetyldihydrolipoyllysine => Acetyl-CoA + Enzyme N6-(dihydrolipoyl)lysine. Acetyl-CoA + Enzyme N6-(dihydrolipoyl)lysine <=> CoA + [Dihydrolipoyllysine-residue acetyltransferase] S-acetyldihydrolipoyllysine (R02569, EC 2.3.1.12). Catalysed by pyruvate dehydrogenase E2 component (dihydrolipoyllysine-residue acetyltransferase): Caur_1333, Caur_1974.
* Alternative to steps 1-3: Pyruvate <=> Acetyl-CoA. Pyruvate + CoA + NAD+ <=> Acetyl-CoA + CO2 + NADH + H+ (R00209, EC 1.2.1.104). Catalysed by pyruvate dehydrogenase E1 component subunit alpha: Caur_1972; pyruvate dehydrogenase E1 component subunit beta: Caur_1973; pyruvate dehydrogenase E1 component: Caur_2805; dihydrolipoyl dehydrogenase: Caur_2840; pyruvate dehydrogenase E2 component (dihydrolipoyllysine-residue acetyltransferase): Caur_1333, Caur_1974. Alternatively: 2 Reduced ferredoxin + Acetyl-CoA + CO2 + 2 H+ <=> 2 Oxidized ferredoxin + Pyruvate + CoA (R01196, EC 1.2.7.1, 1.2.7.11). Catalysed by 2-oxoglutarate/2-oxoacid ferredoxin oxidoreductase subunit alpha: Caur_0249, Caur_0952; 2-oxoglutarate/2-oxoacid ferredoxin oxidoreductase subunit beta: Caur_0250, Caur_0953; pyruvate-ferredoxin/flavodoxin oxidoreductase: Caur_2080. Alternatively: Pyruvate + CoA + Oxidized flavodoxin <=> Acetyl-CoA + CO2 + Reduced flavodoxin (R10866, EC 1.2.8.1). Catalysed by pyruvate-ferredoxin/flavodoxin oxidoreductase: Caur_2080.
4. Enzyme N6-(dihydrolipoyl)lysine <=> Enzyme N6-(lipoyl)lysine. Reaction R07618 (Caur_2840), as in step 6 of module M00009.

## dTDP-L-Rha biosynthesis, Glc-1P => dTDP-L-Rha (module M00793, complete in this genome)
1. D-Glucose 1-phosphate <=> dTDP-glucose. dTTP + D-Glucose 1-phosphate <=> Diphosphate + dTDP-glucose (R02328, EC 2.7.7.24). Catalysed by glucose-1-phosphate thymidylyltransferase: Caur_1759, Caur_1942, Caur_1968; UDP-N-acetylglucosamine diphosphorylase / glucose-1-phosphate thymidylyltransferase / UDP-N-acetylgalactosamine diphosphorylase / glucosamine-1-phosphate N-acetyltransferase / galactosamine-1-phosphate N-acetyltransferase: Caur_1799.
2. dTDP-glucose <=> dTDP-4-oxo-6-deoxy-D-glucose. dTDP-glucose <=> dTDP-4-oxo-6-deoxy-D-glucose + H2O (R06513, EC 4.2.1.46). Catalysed by dTDP-glucose 4,6-dehydratase: Caur_1217, Caur_2312.
3. dTDP-4-oxo-6-deoxy-D-glucose <=> dTDP-4-dehydro-beta-L-rhamnose (R06514, EC 5.1.3.13). Catalysed by dTDP-4-dehydrorhamnose 3,5-epimerase: Caur_1214.
4. dTDP-4-dehydro-beta-L-rhamnose <=> dTDP-L-rhamnose. dTDP-L-rhamnose + NADP+ <=> dTDP-4-dehydro-beta-L-rhamnose + NADPH + H+ (R02777, EC 1.1.1.133). Catalysed by dTDP-4-dehydrorhamnose reductase: Caur_0409, Caur_1114.

## Lipoic acid biosynthesis, plants and bacteria, octanoyl-ACP => dihydrolipoyl-E2/H (module M00881, complete in this genome)
1. Octanoyl-[acp] <=> [Lipoyl-carrier protein E2]-N6-octanoyl-L-lysine. Octanoyl-[acp] + Lipoyl-carrier protein E2 <=> [Lipoyl-carrier protein E2]-N6-octanoyl-L-lysine + Acyl-carrier protein (R12427, EC 2.3.1.181). Catalysed by lipoyl(octanoyl) transferase: Caur_2835.
2. [Lipoyl-carrier protein E2]-N6-octanoyl-L-lysine <=> Enzyme N6-(dihydrolipoyl)lysine. [Lipoyl-carrier protein E2]-N6-octanoyl-L-lysine + [Fe-S] cluster scaffold protein carrying a [4Fe-4S]2+ cluster + 2 S-Adenosyl-L-methionine + 2 Reduced [2Fe-2S] ferredoxin + 8 H+ <=> Enzyme N6-(dihydrolipoyl)lysine + [Fe-S] cluster scaffold protein + 2 Hydrogen sulfide + 4 Fe2+ + 2 L-Methionine + 2 5'-Deoxyadenosine + 2 Oxidized [2Fe-2S] ferredoxin (R12423, EC 2.8.1.8). Catalysed by lipoyl synthase: Caur_2839.
3. From the substrate of step 1: Octanoyl-[acp] <=> [Glycine cleavage system H]-N6-octanoyl-L-lysine. Octanoyl-[acp] + Glycine cleavage system H <=> [Glycine cleavage system H]-N6-octanoyl-L-lysine + Acyl-carrier protein (R12428, EC 2.3.1.181). Catalysed by lipoyl(octanoyl) transferase: Caur_2835.
4. [Glycine cleavage system H]-N6-octanoyl-L-lysine <=> Dihydrolipoylprotein. [Glycine cleavage system H]-N6-octanoyl-L-lysine + [Fe-S] cluster scaffold protein carrying a [4Fe-4S]2+ cluster + 2 S-Adenosyl-L-methionine + 2 Reduced [2Fe-2S] ferredoxin + 8 H+ <=> Dihydrolipoylprotein + [Fe-S] cluster scaffold protein + 2 Hydrogen sulfide + 4 Fe2+ + 2 L-Methionine + 2 5'-Deoxyadenosine + 2 Oxidized [2Fe-2S] ferredoxin (R12424, EC 2.8.1.8). Catalysed by lipoyl synthase: Caur_2839.

## Thiamine salvage pathway, HMP/HET => TMP (module M00899, complete in this genome)
1. 5-(2-Hydroxyethyl)-4-methylthiazole <=> 4-Methyl-5-(2-phosphooxyethyl)thiazole. ATP + 5-(2-Hydroxyethyl)-4-methylthiazole <=> ADP + 4-Methyl-5-(2-phosphooxyethyl)thiazole (R04448, EC 2.7.1.50). Catalysed by hydroxyethylthiazole kinase: Caur_0375.
2. New starting compound: 4-Amino-5-hydroxymethyl-2-methylpyrimidine <=> 4-Amino-2-methyl-5-(phosphooxymethyl)pyrimidine. ATP + 4-Amino-5-hydroxymethyl-2-methylpyrimidine <=> ADP + 4-Amino-2-methyl-5-(phosphooxymethyl)pyrimidine (R03471, EC 2.7.1.49). Catalysed by hydroxymethylpyrimidine/phosphomethylpyrimidine kinase: Caur_0373.
3. 4-Amino-2-methyl-5-(phosphooxymethyl)pyrimidine <=> 4-Amino-5-hydroxymethyl-2-methylpyrimidine diphosphate. ATP + 4-Amino-2-methyl-5-(phosphooxymethyl)pyrimidine <=> ADP + 4-Amino-5-hydroxymethyl-2-methylpyrimidine diphosphate (R04509, EC 2.7.4.7). Catalysed by hydroxymethylpyrimidine/phosphomethylpyrimidine kinase: Caur_0373.
4. 4-Amino-5-hydroxymethyl-2-methylpyrimidine diphosphate + 4-Methyl-5-(2-phosphooxyethyl)thiazole <=> Thiamin monophosphate. 4-Amino-5-hydroxymethyl-2-methylpyrimidine diphosphate + 4-Methyl-5-(2-phosphooxyethyl)thiazole <=> Diphosphate + Thiamin monophosphate (R03223, EC 2.5.1.3). Catalysed by thiamine-phosphate pyrophosphorylase: Caur_0374.

## Serine biosynthesis, glycerate-3P => serine (module M00020, complete in this genome)
1. 3-Phospho-D-glycerate <=> 3-Phosphonooxypyruvate. 3-Phospho-D-glycerate + NAD+ <=> 3-Phosphonooxypyruvate + NADH + H+ (R01513, EC 1.1.1.95). Catalysed by D-3-phosphoglycerate dehydrogenase / 2-oxoglutarate reductase: Caur_0280.
2. 3-Phosphonooxypyruvate <=> O-Phospho-L-serine. O-Phospho-L-serine + 2-Oxoglutarate <=> 3-Phosphonooxypyruvate + L-Glutamate (R04173, EC 2.6.1.52). Catalysed by phosphoserine aminotransferase: Caur_0993.
3. O-Phospho-L-serine <=> L-Serine. O-Phospho-L-serine + H2O <=> L-Serine + Orthophosphate (R00582, EC 3.1.3.3). Catalysed by phosphoserine phosphatase: Caur_0633.

## C10-C20 isoprenoid biosynthesis, bacteria (module M00364, complete in this genome)
1. Dimethylallyl diphosphate + Isopentenyl diphosphate <=> Geranyl diphosphate. Dimethylallyl diphosphate + Isopentenyl diphosphate <=> Diphosphate + Geranyl diphosphate (R01658, EC 2.5.1.1). Catalysed by geranylgeranyl diphosphate synthase, type I: Caur_1855.
2. Geranyl diphosphate + Isopentenyl diphosphate <=> trans,trans-Farnesyl diphosphate. Geranyl diphosphate + Isopentenyl diphosphate <=> Diphosphate + trans,trans-Farnesyl diphosphate (R02003, EC 2.5.1.10). Catalysed by geranylgeranyl diphosphate synthase, type I: Caur_1855.
3. trans,trans-Farnesyl diphosphate + Isopentenyl diphosphate <=> Geranylgeranyl diphosphate. trans,trans-Farnesyl diphosphate + Isopentenyl diphosphate <=> Diphosphate + Geranylgeranyl diphosphate (R02061, EC 2.5.1.29). Catalysed by geranylgeranyl diphosphate synthase, type I: Caur_1855.

## Proline biosynthesis, glutamate => proline (module M00015, complete in this genome)
1. L-Glutamate <=> L-Glutamyl 5-phosphate. ATP + L-Glutamate <=> ADP + L-Glutamyl 5-phosphate (R00239, EC 2.7.2.11). Catalysed by glutamate 5-kinase: Caur_1534.
2. L-Glutamyl 5-phosphate <=> L-Glutamate 5-semialdehyde. L-Glutamate 5-semialdehyde + Orthophosphate + NADP+ <=> L-Glutamyl 5-phosphate + NADPH + H+ (R03313, EC 1.2.1.41). Catalysed by glutamate-5-semialdehyde dehydrogenase: Caur_1616.
3. L-Glutamate 5-semialdehyde <=> (S)-1-Pyrroline-5-carboxylate. L-Glutamate 5-semialdehyde <=> (S)-1-Pyrroline-5-carboxylate + H2O (R03314). Non-enzymatic.
4. (S)-1-Pyrroline-5-carboxylate <=> L-Proline. L-Proline + NADP+ <=> (S)-1-Pyrroline-5-carboxylate + NADPH + H+ (R01251, EC 1.5.1.2). Catalysed by pyrroline-5-carboxylate reductase: Caur_2241.

## Arginine biosynthesis, ornithine => arginine (module M00844, complete in this genome)
1. Carbamoyl phosphate + L-Ornithine <=> L-Citrulline. Carbamoyl phosphate + L-Ornithine <=> Orthophosphate + L-Citrulline (R01398, EC 2.1.3.3). Catalysed by ornithine carbamoyltransferase: Caur_1579.
2. L-Citrulline + L-Aspartate <=> N-(L-Arginino)succinate. ATP + L-Citrulline + L-Aspartate <=> AMP + Diphosphate + N-(L-Arginino)succinate (R01954, EC 6.3.4.5). Catalysed by argininosuccinate synthase: Caur_3544.
3. N-(L-Arginino)succinate <=> L-Arginine + Fumarate. N-(L-Arginino)succinate <=> Fumarate + L-Arginine (R01086, EC 4.3.2.1). Catalysed by argininosuccinate lyase: Caur_3348.

## GDP-Man biosynthesis, Fru-6P => GDP-Man (module M01000, complete in this genome)
1. D-Fructose 6-phosphate <=> D-Mannose 6-phosphate. D-Mannose 6-phosphate <=> D-Fructose 6-phosphate (R00772, EC 5.3.1.8). Catalysed by mannose-6-phosphate isomerase: Caur_1838.
2. D-Mannose 6-phosphate <=> D-Mannose 1-phosphate (R01818, EC 5.4.2.8). Catalysed by phosphomannomutase: Caur_0044; phosphomannomutase / phosphoglucomutase: Caur_1516; mannose-1-phosphate guanylyltransferase / phosphomannomutase: Caur_2960.
3. D-Mannose 1-phosphate <=> GDP-mannose. GTP + D-Mannose 1-phosphate <=> Diphosphate + GDP-mannose (R00885, EC 2.7.7.13). Catalysed by mannose-1-phosphate guanylyltransferase: Caur_2687; mannose-1-phosphate guanylyltransferase / phosphomannomutase: Caur_2960.

## GDP-D-Rha biosynthesis, GDP-Man => GDP-D-Rha (module M01018, complete in this genome)
1. GDP-mannose <=> GDP-4-dehydro-6-deoxy-D-mannose. GDP-mannose <=> GDP-4-dehydro-6-deoxy-D-mannose + H2O (R00888, EC 4.2.1.47). Catalysed by GDPmannose 4,6-dehydratase: Caur_1119.
2. GDP-4-dehydro-6-deoxy-D-mannose <=> GDP-6-deoxy-D-mannose. GDP-6-deoxy-D-mannose + NAD+ <=> GDP-4-dehydro-6-deoxy-D-mannose + NADH + H+ (R03397, EC 1.1.1.281). Catalysed by GDP-4-dehydro-6-deoxy-D-mannose reductase: Caur_1970, Caur_2686. Alternatively: GDP-6-deoxy-D-mannose + NADP+ <=> GDP-4-dehydro-6-deoxy-D-mannose + NADPH + H+ (R03399, EC 1.1.1.281). Catalysed by GDP-4-dehydro-6-deoxy-D-mannose reductase: Caur_1970, Caur_2686.

## Cysteine biosynthesis, serine => cysteine (module M00021, complete in this genome)
1. L-Serine <=> O-Acetyl-L-serine. L-Serine + Acetyl-CoA <=> O-Acetyl-L-serine + CoA (R00586, EC 2.3.1.30). Catalysed by serine O-acetyltransferase: Caur_1642, Caur_1841.
2. O-Acetyl-L-serine + Hydrogen sulfide <=> L-Cysteine. O-Acetyl-L-serine + Hydrogen sulfide <=> L-Cysteine + Acetate (R00897, EC 2.5.1.47). Catalysed by cysteine synthase: Caur_1341.

## UDP-Gal biosynthesis, Gal => UDP-Gal (module M00554, complete in this genome)
1. alpha-D-Galactose <=> alpha-D-Galactose 1-phosphate. ATP + alpha-D-Galactose <=> ADP + alpha-D-Galactose 1-phosphate (R01092, EC 2.7.1.6). Catalysed by galactokinase: Caur_3712.
2. alpha-D-Galactose 1-phosphate <=> UDP-alpha-D-galactose. UDP-glucose + alpha-D-Galactose 1-phosphate <=> D-Glucose 1-phosphate + UDP-alpha-D-galactose (R00955, EC 2.7.7.12). Catalysed by UDPglucose--hexose-1-phosphate uridylyltransferase: Caur_2677, Caur_2872.

## UDP-GlcA/GalA biosynthesis, UDP-Glc => UDP-GlcA => UDP-GalA (module M00999, complete in this genome)
1. UDP-glucose <=> UDP-glucuronate. UDP-glucose + H2O + 2 NAD+ <=> UDP-glucuronate + 2 NADH + 2 H+ (R00286, EC 1.1.1.22). Catalysed by UDPglucose 6-dehydrogenase: Caur_2850.
2. UDP-glucuronate <=> UDP-D-galacturonate (R01385, EC 5.1.3.6). Catalysed by UDP-glucuronate 4-epimerase: Caur_3255.

## beta-Oxidation (module M00087, partly present)
1. Palmitoyl-CoA <=> trans-Hexadec-2-enoyl-CoA. Reaction R01279. No gene is listed for this step.
2. trans-Hexadec-2-enoyl-CoA <=> (S)-3-Hydroxyhexadecanoyl-CoA. (S)-3-Hydroxyhexadecanoyl-CoA <=> trans-Hexadec-2-enoyl-CoA + H2O (R04738, EC 4.2.1.17). Catalysed by enoyl-CoA hydratase: Caur_0101.
3. (S)-3-Hydroxyhexadecanoyl-CoA <=> 3-Oxopalmitoyl-CoA. (S)-3-Hydroxyhexadecanoyl-CoA + NAD+ <=> 3-Oxopalmitoyl-CoA + NADH + H+ (R04737, EC 1.1.1.35). Catalysed by 3-hydroxyacyl-CoA dehydrogenase: Caur_3221.
4. 3-Oxopalmitoyl-CoA <=> Tetradecanoyl-CoA + Acetyl-CoA. Tetradecanoyl-CoA + Acetyl-CoA <=> CoA + 3-Oxopalmitoyl-CoA (R03991, EC 2.3.1.16). Catalysed by acetyl-CoA acyltransferase: Caur_3220.
5. Tetradecanoyl-CoA <=> trans-Tetradec-2-enoyl-CoA. Reaction R03990. No gene is listed for this step.
6. trans-Tetradec-2-enoyl-CoA <=> (S)-3-Hydroxytetradecanoyl-CoA. (S)-3-Hydroxytetradecanoyl-CoA <=> trans-Tetradec-2-enoyl-CoA + H2O (R04740, EC 4.2.1.17). Catalysed by enoyl-CoA hydratase: Caur_0101.
7. (S)-3-Hydroxytetradecanoyl-CoA <=> 3-Oxotetradecanoyl-CoA. (S)-3-Hydroxytetradecanoyl-CoA + NAD+ <=> 3-Oxotetradecanoyl-CoA + NADH (R04739, EC 1.1.1.35). Catalysed by 3-hydroxyacyl-CoA dehydrogenase: Caur_3221.
8. 3-Oxotetradecanoyl-CoA <=> Lauroyl-CoA + Acetyl-CoA. Lauroyl-CoA + Acetyl-CoA <=> CoA + 3-Oxotetradecanoyl-CoA (R03858, EC 2.3.1.16). Catalysed by acetyl-CoA acyltransferase: Caur_3220.
9. Lauroyl-CoA <=> 2-trans-Dodecenoyl-CoA. Reaction R03857. No gene is listed for this step.
10. 2-trans-Dodecenoyl-CoA <=> (S)-3-Hydroxydodecanoyl-CoA. (S)-3-Hydroxydodecanoyl-CoA <=> 2-trans-Dodecenoyl-CoA + H2O (R04170, EC 4.2.1.17). Catalysed by enoyl-CoA hydratase: Caur_0101.
11. (S)-3-Hydroxydodecanoyl-CoA <=> 3-Oxododecanoyl-CoA. (S)-3-Hydroxydodecanoyl-CoA + NAD+ <=> 3-Oxododecanoyl-CoA + NADH + H+ (R04741, EC 1.1.1.35). Catalysed by 3-hydroxyacyl-CoA dehydrogenase: Caur_3221.
12. 3-Oxododecanoyl-CoA <=> Decanoyl-CoA + Acetyl-CoA. Decanoyl-CoA + Acetyl-CoA <=> CoA + 3-Oxododecanoyl-CoA (R04742, EC 2.3.1.16). Catalysed by acetyl-CoA acyltransferase: Caur_3220.
13. Decanoyl-CoA <=> trans-Dec-2-enoyl-CoA. Reaction R04754. No gene is listed for this step.
14. trans-Dec-2-enoyl-CoA <=> (S)-Hydroxydecanoyl-CoA. (S)-Hydroxydecanoyl-CoA <=> trans-Dec-2-enoyl-CoA + H2O (R04744, EC 4.2.1.17). Catalysed by enoyl-CoA hydratase: Caur_0101.
15. (S)-Hydroxydecanoyl-CoA <=> 3-Oxodecanoyl-CoA. (S)-Hydroxydecanoyl-CoA + NAD+ <=> 3-Oxodecanoyl-CoA + NADH + H+ (R04743, EC 1.1.1.35). Catalysed by 3-hydroxyacyl-CoA dehydrogenase: Caur_3221.
16. 3-Oxodecanoyl-CoA <=> Octanoyl-CoA + Acetyl-CoA. Octanoyl-CoA + Acetyl-CoA <=> CoA + 3-Oxodecanoyl-CoA (R03778, EC 2.3.1.16). Catalysed by acetyl-CoA acyltransferase: Caur_3220.
17. Octanoyl-CoA <=> trans-Oct-2-enoyl-CoA. Reaction R03777. No gene is listed for this step.
18. trans-Oct-2-enoyl-CoA <=> (S)-3-Hydroxyoctanoyl-CoA. (S)-3-Hydroxyoctanoyl-CoA <=> trans-Oct-2-enoyl-CoA + H2O (R04746, EC 4.2.1.17). Catalysed by enoyl-CoA hydratase: Caur_0101.
19. (S)-3-Hydroxyoctanoyl-CoA <=> 3-Oxooctanoyl-CoA. (S)-3-Hydroxyoctanoyl-CoA + NAD+ <=> 3-Oxooctanoyl-CoA + NADH + H+ (R04745, EC 1.1.1.35). Catalysed by 3-hydroxyacyl-CoA dehydrogenase: Caur_3221.
20. 3-Oxooctanoyl-CoA <=> Hexanoyl-CoA + Acetyl-CoA. Hexanoyl-CoA + Acetyl-CoA <=> CoA + 3-Oxooctanoyl-CoA (R04747, EC 2.3.1.16). Catalysed by acetyl-CoA acyltransferase: Caur_3220.
21. Hexanoyl-CoA <=> trans-Hex-2-enoyl-CoA. Hexanoyl-CoA + FAD <=> trans-Hex-2-enoyl-CoA + FADH2 (R04751, EC 1.3.8.1). Catalysed by butyryl-CoA dehydrogenase: Caur_3163.
22. trans-Hex-2-enoyl-CoA <=> (S)-Hydroxyhexanoyl-CoA. (S)-Hydroxyhexanoyl-CoA <=> trans-Hex-2-enoyl-CoA + H2O (R04749, EC 4.2.1.17). Catalysed by enoyl-CoA hydratase: Caur_0101.
23. (S)-Hydroxyhexanoyl-CoA <=> 3-Oxohexanoyl-CoA. (S)-Hydroxyhexanoyl-CoA + NAD+ <=> 3-Oxohexanoyl-CoA + NADH + H+ (R04748, EC 1.1.1.35). Catalysed by 3-hydroxyacyl-CoA dehydrogenase: Caur_3221.
24. 3-Oxohexanoyl-CoA <=> Butanoyl-CoA + Acetyl-CoA. Acetyl-CoA + Butanoyl-CoA <=> CoA + 3-Oxohexanoyl-CoA (R01177, EC 2.3.1.16, 2.3.1.9). Catalysed by acetyl-CoA C-acetyltransferase: Caur_0234, Caur_1461, Caur_1540; acetyl-CoA acyltransferase: Caur_3220.
25. Butanoyl-CoA <=> Crotonoyl-CoA. Butanoyl-CoA + FAD <=> FADH2 + Crotonoyl-CoA (R01175, EC 1.3.8.1). Catalysed by butyryl-CoA dehydrogenase: Caur_3163.
26. Crotonoyl-CoA <=> (S)-3-Hydroxybutanoyl-CoA. (S)-3-Hydroxybutanoyl-CoA <=> Crotonoyl-CoA + H2O (R03026, EC 4.2.1.17). Catalysed by enoyl-CoA hydratase: Caur_0101.
27. (S)-3-Hydroxybutanoyl-CoA <=> Acetoacetyl-CoA. (S)-3-Hydroxybutanoyl-CoA + NAD+ <=> Acetoacetyl-CoA + NADH + H+ (R01975, EC 1.1.1.35). Catalysed by 3-hydroxyacyl-CoA dehydrogenase: Caur_3221.
28. Acetoacetyl-CoA <=> Acetyl-CoA. 2 Acetyl-CoA <=> CoA + Acetoacetyl-CoA (R00238, EC 2.3.1.16, 2.3.1.9). Catalysed by acetyl-CoA C-acetyltransferase: Caur_0234, Caur_1461, Caur_1540; acetyl-CoA acyltransferase: Caur_3220.

## Reductive citrate cycle (Arnon-Buchanan cycle) (module M00173, partly present)
1. Acetyl-CoA <=> Pyruvate. Reaction R01196 (Caur_0249, Caur_0952, Caur_0250, Caur_0953, Caur_2080), as in the alternative to steps 1-3 of module M00307. Alternatively: Reaction R10866 (Caur_2080), as in the alternative to steps 1-3 of module M00307.
2. Pyruvate <=> Phosphoenolpyruvate. ATP + Pyruvate + Orthophosphate <=> AMP + Phosphoenolpyruvate + Diphosphate (R00206, EC 2.7.9.1). Catalysed by pyruvate, orthophosphate dikinase: Caur_2963.
3. Phosphoenolpyruvate <=> Oxaloacetate. Orthophosphate + Oxaloacetate <=> H2O + Phosphoenolpyruvate + CO2 (R00345, EC 4.1.1.31). Catalysed by phosphoenolpyruvate carboxylase: Caur_3161, Caur_3888.
4. Oxaloacetate <=> (S)-Malate. Reaction R00342 (Caur_0900), as in step 10 of module M00009.
5. (S)-Malate <=> Fumarate. Reaction R01082 (Caur_1443), as in step 12 of module M00376.
6. Fumarate <=> Succinate. Reaction R02164 (Caur_1881, Caur_1880, Caur_1882), as in step 11 of module M00376.
7. Succinate <=> Succinyl-CoA. Reaction R00405 (Caur_0702, Caur_1121), as in step 7 of module M00009.
8. Succinyl-CoA <=> 2-Oxoglutarate. Reaction R01197 (Caur_0249, Caur_0952, Caur_0250, Caur_0953), as in the alternative to steps 4-5 of module M00009.
9. 2-Oxoglutarate <=> Isocitrate. Reaction R00267 (Caur_2895), as in step 3 of module M00009.
10. Isocitrate <=> cis-Aconitate. Reaction R01900 (Caur_3150), as in step 2 of module M00009.
11. cis-Aconitate <=> Citrate. Reaction R01325 (Caur_3150), as in step 2 of module M00009.
12. Citrate <=> (3S)-Citryl-CoA. Reaction R01322. No gene is listed for this step.
13. (3S)-Citryl-CoA <=> Oxaloacetate + Acetyl-CoA. Reaction R00354. No gene is listed for this step.

## Cobalamin biosynthesis, anaerobic, uroporphyrinogen III => sirohydrochlorin => cobyrinate a,c-diamide (module M00924, partly present)
1. Uroporphyrinogen III <=> Precorrin 2. 2 S-Adenosyl-L-methionine + Uroporphyrinogen III <=> 2 S-Adenosyl-L-homocysteine + Precorrin 2 (R03194, EC 2.1.1.107). Catalysed by uroporphyrin-III C-methyltransferase: Caur_0687, Caur_2564.
2. Precorrin 2 <=> Sirohydrochlorin. Precorrin 2 + NAD+ <=> Sirohydrochlorin + NADH + H+ (R03947, EC 1.3.1.76). Catalysed by precorrin-2 dehydrogenase: Caur_0688.
3. Sirohydrochlorin <=> Cobalt-sirohydrochlorin. Sirohydrochlorin + Cobalt ion <=> Cobalt-sirohydrochlorin + 2 H+ (R05807, EC 4.99.1.3). Catalysed by sirohydrochlorin cobaltochelatase: Caur_2572.
4. Cobalt-sirohydrochlorin <=> Cobalt-factor III. Cobalt-sirohydrochlorin + S-Adenosyl-L-methionine <=> Cobalt-factor III + S-Adenosyl-L-homocysteine (R05808, EC 2.1.1.151). Catalysed by precorrin-2/cobalt-factor-2 C20-methyltransferase: Caur_2567.
5. Cobalt-factor III <=> Cobalt-precorrin 4. S-Adenosyl-L-methionine + Cobalt-factor III + Reduced acceptor <=> S-Adenosyl-L-homocysteine + Cobalt-precorrin 4 + Acceptor (R11580, EC 2.1.1.272). Catalysed by cobalt-precorrin 5A hydrolase / cobalt-factor III methyltransferase / precorrin-3B C17-methyltransferase: Caur_2565.
6. Cobalt-precorrin 4 <=> Cobalt-precorrin 5A. Cobalt-precorrin 4 + S-Adenosyl-L-methionine <=> Cobalt-precorrin 5A + S-Adenosyl-L-homocysteine (R05810, EC 2.1.1.271). Catalysed by precorrin-4/cobalt-precorrin-4 C11-methyltransferase: Caur_2566.
7. Cobalt-precorrin 5A <=> Cobalt-precorrin 5B. Cobalt-precorrin 5A + H2O <=> Cobalt-precorrin 5B + Acetaldehyde (R07772, EC 3.7.1.12). Catalysed by cobalt-precorrin 5A hydrolase / cobalt-factor III methyltransferase / precorrin-3B C17-methyltransferase: Caur_2565.
8. Cobalt-precorrin 5B <=> Cobalt-precorrin 6. Cobalt-precorrin 5B + S-Adenosyl-L-methionine <=> Cobalt-precorrin 6 + S-Adenosyl-L-homocysteine (R07773, EC 2.1.1.195). Catalysed by cobalt-precorrin-5B (C1)-methyltransferase: Caur_2569.
9. Cobalt-precorrin 6 <=> Cobalt-dihydro-precorrin 6. Reaction R05812. No gene is listed for this step.
10. Cobalt-dihydro-precorrin 6 <=> Cobalt-precorrin 7. Cobalt-dihydro-precorrin 6 + S-Adenosyl-L-methionine <=> Cobalt-precorrin 7 + S-Adenosyl-L-homocysteine + CO2 (R07774, EC 2.1.1.196). Catalysed by precorrin-6B C5,15-methyltransferase / cobalt-precorrin-6B C5,C15-methyltransferase: Caur_2568.
11. Cobalt-precorrin 7 <=> Cobalt-precorrin 8. Cobalt-precorrin 7 + S-Adenosyl-L-methionine <=> Cobalt-precorrin 8 + S-Adenosyl-L-homocysteine (R07775, EC 2.1.1.289). Catalysed by precorrin-6B C5,15-methyltransferase / cobalt-precorrin-6B C5,C15-methyltransferase: Caur_2568.
12. Cobalt-precorrin 8 <=> Cobyrinate (R05814, EC 5.4.99.60). Catalysed by precorrin-8X/cobalt-precorrin-8 methylmutase: Caur_2570.
13. Cobyrinate <=> Cob(II)yrinate a,c diamide. Cobyrinate + 2 L-Glutamine + 2 ATP + 2 H2O <=> Cob(II)yrinate a,c diamide + 2 L-Glutamate + 2 ADP + 2 Orthophosphate (R05815, EC 6.3.5.11). Catalysed by cobyrinic acid a,c-diamide synthase: Caur_2563.

## Heme biosynthesis, plants and bacteria, glutamate => heme (module M00121, partly present)
1. L-Glutamate <=> L-Glutamyl-tRNA(Glu). tRNA(Glu) + L-Glutamate + ATP <=> L-Glutamyl-tRNA(Glu) + Diphosphate + AMP (R05578, EC 6.1.1.17). Catalysed by glutamyl-tRNA synthetase: Caur_1535.
2. L-Glutamyl-tRNA(Glu) <=> (S)-4-Amino-5-oxopentanoate. L-Glutamyl-tRNA(Glu) + NADPH + H+ <=> (S)-4-Amino-5-oxopentanoate + tRNA(Glu) + NADP+ (R04109, EC 1.2.1.70). Catalysed by glutamyl-tRNA reductase: Caur_2593.
3. (S)-4-Amino-5-oxopentanoate <=> 5-Aminolevulinate. 5-Aminolevulinate <=> (S)-4-Amino-5-oxopentanoate (R02272, EC 5.4.3.8). Catalysed by glutamate-1-semialdehyde 2,1-aminomutase: Caur_2598, Caur_3802.
4. 5-Aminolevulinate <=> Porphobilinogen. 2 5-Aminolevulinate <=> Porphobilinogen + 2 H2O (R00036, EC 4.2.1.24). Catalysed by porphobilinogen synthase: Caur_2596.
5. Porphobilinogen <=> Hydroxymethylbilane. 4 Porphobilinogen + H2O <=> Hydroxymethylbilane + 4 Ammonia (R00084, EC 2.5.1.61). Catalysed by hydroxymethylbilane synthase: Caur_2594.
6. Hydroxymethylbilane <=> Uroporphyrinogen III. Hydroxymethylbilane <=> Uroporphyrinogen III + H2O (R03165, EC 4.2.1.75). Catalysed by uroporphyrinogen-III synthase: Caur_2595.
7. Uroporphyrinogen III <=> Coproporphyrinogen III. Uroporphyrinogen III <=> Coproporphyrinogen III + 4 CO2 (R03197, EC 4.1.1.37). Catalysed by uroporphyrinogen decarboxylase: Caur_2597.
8. Coproporphyrinogen III <=> Protoporphyrinogen IX. Coproporphyrinogen III + Oxygen <=> Protoporphyrinogen IX + 2 CO2 + 2 H2O (R03220, EC 1.3.3.3). Catalysed by coproporphyrinogen III oxidase: Caur_2599. Alternatively: Coproporphyrinogen III + 2 S-Adenosyl-L-methionine <=> Protoporphyrinogen IX + 2 CO2 + 2 L-Methionine + 2 5'-Deoxyadenosine (R06895, EC 1.3.98.3). Catalysed by oxygen-independent coproporphyrinogen III oxidase: Caur_0644.
9. Protoporphyrinogen IX <=> Protoporphyrin. Protoporphyrinogen IX + 3 Oxygen <=> Protoporphyrin + 3 Hydrogen peroxide (R03222, EC 1.3.3.4). Catalysed by protoporphyrinogen/coproporphyrinogen III oxidase: Caur_0645.
10. Protoporphyrin <=> Heme. Reaction R00310. No gene is listed for this step.

## Reductive pentose phosphate cycle (Calvin cycle) (module M00165, partly present)
1. CO2 + D-Ribulose 1,5-bisphosphate <=> 3-Phospho-D-glycerate. Reaction R00024. No gene is listed for this step.
2. 3-Phospho-D-glycerate <=> 3-Phospho-D-glyceroyl phosphate. Reaction R01512 (Caur_2821), as in step 3 of module M00002.
3. 3-Phospho-D-glyceroyl phosphate <=> D-Glyceraldehyde 3-phosphate. Reaction R01061 (Caur_3729), as in step 2 of module M00002.
4. D-Glyceraldehyde 3-phosphate <=> Glycerone phosphate. Reaction R01015 (Caur_3825), as in step 1 of module M00002.
5. D-Glyceraldehyde 3-phosphate + Glycerone phosphate <=> D-Fructose 1,6-bisphosphate. Reaction R01068. No gene is listed for this step.
6. D-Fructose 1,6-bisphosphate <=> D-Fructose 6-phosphate. D-Fructose 1,6-bisphosphate + H2O <=> D-Fructose 6-phosphate + Orthophosphate (R00762, EC 3.1.3.11). Catalysed by fructose-1,6-bisphosphatase II: Caur_1234, Caur_3319.
7. D-Fructose 6-phosphate + D-Glyceraldehyde 3-phosphate <=> D-Erythrose 4-phosphate + D-Xylulose 5-phosphate. Reaction R01067 (Caur_1827), as in step 8 of module M00004.
8. D-Erythrose 4-phosphate + Glycerone phosphate <=> Sedoheptulose 1,7-bisphosphate. Reaction R01829. No gene is listed for this step.
9. From the product of step 7: D-Erythrose 4-phosphate + D-Fructose 6-phosphate <=> Sedoheptulose 7-phosphate + D-Glyceraldehyde 3-phosphate. Reaction R08575 (Caur_2803), as in step 7 of module M00004.
10. From the product of step 8: Sedoheptulose 1,7-bisphosphate <=> Sedoheptulose 7-phosphate. Reaction R01845. No gene is listed for this step.
11. Sedoheptulose 7-phosphate + D-Glyceraldehyde 3-phosphate <=> D-Ribose 5-phosphate + D-Xylulose 5-phosphate. Reaction R01641 (Caur_1827), as in step 6 of module M00004.
12. D-Ribose 5-phosphate <=> D-Ribulose 5-phosphate. Reaction R01056 (Caur_3198, Caur_3092), as in step 5 of module M00004.
13. From the product of step 11: D-Xylulose 5-phosphate <=> D-Ribulose 5-phosphate. Reaction R01529 (Caur_3197), as in step 4 of module M00004.
14. D-Ribulose 5-phosphate <=> D-Ribulose 1,5-bisphosphate. ATP + D-Ribulose 5-phosphate <=> ADP + D-Ribulose 1,5-bisphosphate (R01523, EC 2.7.1.19). Catalysed by phosphoribulokinase: Caur_2804.

## Glycolysis (Embden-Meyerhof pathway), glucose => pyruvate (module M00001, partly present)
1. alpha-D-Glucose <=> alpha-D-Glucose 6-phosphate. ATP + alpha-D-Glucose <=> ADP + alpha-D-Glucose 6-phosphate (R01786, EC 2.7.1.2). Catalysed by glucokinase: Caur_3196.
2. alpha-D-Glucose 6-phosphate <=> D-Fructose 6-phosphate. Reaction R13199 (Caur_2179), as in step 9 of module M00004.
3. D-Fructose 6-phosphate <=> D-Fructose 1,6-bisphosphate. ATP + D-Fructose 6-phosphate <=> ADP + D-Fructose 1,6-bisphosphate (R00756, EC 2.7.1.11). Catalysed by 6-phosphofructokinase 1: Caur_0869; ATP-dependent phosphofructokinase / diphosphate-dependent phosphofructokinase: Caur_0258.
4. D-Fructose 1,6-bisphosphate <=> Glycerone phosphate + D-Glyceraldehyde 3-phosphate. Reaction R01068. No gene is listed for this step.
5. Glycerone phosphate <=> D-Glyceraldehyde 3-phosphate. Reaction R01015 (Caur_3825), as in step 1 of module M00002.
6. D-Glyceraldehyde 3-phosphate <=> 3-Phospho-D-glyceroyl phosphate. Reaction R01061 (Caur_3729), as in step 2 of module M00002.
7. 3-Phospho-D-glyceroyl phosphate <=> 3-Phospho-D-glycerate. Reaction R01512 (Caur_2821), as in step 3 of module M00002.
8. 3-Phospho-D-glycerate <=> 2-Phospho-D-glycerate. Reaction R01518 (Caur_2937, Caur_1142), as in step 4 of module M00002.
9. 2-Phospho-D-glycerate <=> Phosphoenolpyruvate. Reaction R00658 (Caur_3808), as in step 5 of module M00002.
10. Phosphoenolpyruvate <=> Pyruvate. Reaction R00200 (Caur_3128), as in step 6 of module M00002.

## Ethylmalonyl pathway (module M00373, partly present)
1. Acetyl-CoA <=> Acetoacetyl-CoA. Reaction R00238 (Caur_0234, Caur_1461, Caur_1540, Caur_3220), as in step 28 of module M00087.
2. Acetoacetyl-CoA <=> (R)-3-Hydroxybutanoyl-CoA. (R)-3-Hydroxybutanoyl-CoA + NADP+ <=> Acetoacetyl-CoA + NADPH + H+ (R01977, EC 1.1.1.36). Catalysed by acetoacetyl-CoA reductase: Caur_1462.
3. (R)-3-Hydroxybutanoyl-CoA <=> Crotonoyl-CoA. Reaction R03027. No gene is listed for this step.
4. Crotonoyl-CoA <=> (2S)-Ethylmalonyl-CoA. Reaction R09291. No gene is listed for this step.
5. (2S)-Ethylmalonyl-CoA <=> (2R)-Ethylmalonyl-CoA (R09979, EC 5.1.99.1). Catalysed by methylmalonyl-CoA/ethylmalonyl-CoA epimerase: Caur_3037.
6. (2R)-Ethylmalonyl-CoA <=> (2S)-Methylsuccinyl-CoA. Reaction R09292. No gene is listed for this step.
7. (2S)-Methylsuccinyl-CoA <=> 2-Methylfumaryl-CoA. Reaction R09293. No gene is listed for this step.
8. 2-Methylfumaryl-CoA <=> L-erythro-3-Methylmalyl-CoA. Reaction R05076 (Caur_0173), as in step 16 of module M00376.
9. L-erythro-3-Methylmalyl-CoA <=> Propanoyl-CoA + Glyoxylate. Reaction R00934 (Caur_0174), as in step 15 of module M00376.
10. Glyoxylate <=> L-Malyl-CoA. Reaction R00473 (Caur_0174), as in step 14 of module M00376.
11. L-Malyl-CoA <=> (S)-Malate. Reaction R10612. No gene is listed for this step.
12. From the product of step 9: Propanoyl-CoA <=> (S)-Methylmalonyl-CoA. Reaction R01859 (Caur_1378, Caur_2034), as in step 7 of module M00376.
